Mada85 (Talon-Jost/SynCom): glycolysis V (Pyrococcus)
Organism: an organism or community that the file does not name
20 reactions and 5 genes.

1. 2-phospho-D-glycerate hydro-lyase (phosphoenolpyruvate-forming), EC 4.2.1.11
   2-Phospho-D-glycerate ⇌ H2O + Phosphoenolpyruvate  (cytosol)
   Genes: gnl_DSMZ_unitig_0_quiver_consensus_2580372_2579101

2. ATP:pyruvate 2-O-phosphotransferase, EC 2.7.1.40
   H+ + ADP + Phosphoenolpyruvate → Pyruvate + ATP  (cytosol)
   Genes: gnl_DSMZ_unitig_0_quiver_consensus_1800270_1798864

3. GTP:pyruvate 2-O-phosphotransferase, EC 2.7.1.40
   H+ + Phosphoenolpyruvate + GDP → Pyruvate + GTP  (cytosol)
   Genes: gnl_DSMZ_unitig_0_quiver_consensus_1800270_1798864

4. CTP:pyruvate 2-O-phosphotransferase, EC 2.7.1.40
   H+ + Phosphoenolpyruvate + CDP → Pyruvate + CTP  (cytosol)
   Genes: gnl_DSMZ_unitig_0_quiver_consensus_1800270_1798864

5. UTP:pyruvate 2-O-phosphotransferase, EC 2.7.1.40
   H+ + UDP + Phosphoenolpyruvate → Pyruvate + UTP  (cytosol)
   Genes: gnl_DSMZ_unitig_0_quiver_consensus_1800270_1798864

6. ITP:pyruvate 2-O-phosphotransferase, EC 2.7.1.40
   H+ + Phosphoenolpyruvate + IDP → Pyruvate + ITP  (cytosol)
   Genes: gnl_DSMZ_unitig_0_quiver_consensus_1800270_1798864

7. dATP:pyruvate 2-O-phosphotransferase, EC 2.7.1.40
   H+ + Phosphoenolpyruvate + dADP → Pyruvate + dATP  (cytosol)
   Genes: gnl_DSMZ_unitig_0_quiver_consensus_1800270_1798864

8. dGTP:pyruvate 2-O-phosphotransferase, EC 2.7.1.40
   H+ + Phosphoenolpyruvate + dGDP → Pyruvate + dGTP  (cytosol)
   Genes: gnl_DSMZ_unitig_0_quiver_consensus_1800270_1798864

9. NTP:pyruvate O2-phosphotransferase, EC 2.7.1.40
   H+ + Phosphoenolpyruvate + NDP → Pyruvate + NTP  (cytosol)
   Genes: gnl_DSMZ_unitig_0_quiver_consensus_1800270_1798864

10. D-glucose-6-phosphate aldose-ketose-isomerase, EC 5.3.1.9
   D-glucose-6-phosphate ⇌ D-fructose-6-phosphate  (cytosol)

11. beta-D-Glucose 6-phosphate ketol-isomerase, EC 5.3.1.9
   beta-D-Glucose 6-phosphate ⇌ D-fructose-6-phosphate  (cytosol)

12. D-fructose-1,6-bisphosphate D-glyceraldehyde-3-phosphate-lyase (glycerone-phosphate-forming), EC 4.1.2.13, 4.1.2.7
   D-fructose-1,6-bisphosphate ⇌ Glycerone-phosphate + Glyceraldehyde3-phosphate  (cytosol)
   Genes: gnl_DSMZ_unitig_0_quiver_consensus_216934_217911

13. D-glyceraldehyde-3-phosphate aldose-ketose-isomerase, EC 5.3.1.1
   Glyceraldehyde3-phosphate ⇌ Glycerone-phosphate  (cytosol)
   Genes: gnl_DSMZ_unitig_0_quiver_consensus_1727496_1726726

14. Sedoheptulose 1,7-bisphosphate D-glyceraldehyde-3-phosphate-lyase, EC 4.1.2.13, 4.1.2.7
   Sedoheptulose 1,7-bisphosphate ⇌ Glycerone-phosphate + D-Erythrose4-phosphate  (cytosol)
   Genes: gnl_DSMZ_unitig_0_quiver_consensus_216934_217911

15. D-Fructose 1-phosphate D-glyceraldehyde-3-phosphate-lyase, EC 4.1.2.13, 4.1.2.7
   D-fructose-1-phosphate ⇌ Glycerone-phosphate + D-Glyceraldehyde  (cytosol)
   Genes: gnl_DSMZ_unitig_0_quiver_consensus_216934_217911

16. beta-D-fructose-1,6-bisphosphate D-glyceraldehyde-3-phosphate-lyase (glycerone-phosphate-forming), EC 4.1.2.13, 4.1.2.7
   1,6-di-O-phosphonato-beta-D-fructofuranose ⇌ Glycerone-phosphate + Glyceraldehyde3-phosphate  (cytosol)
   Genes: gnl_DSMZ_unitig_0_quiver_consensus_216934_217911

17. 2-Phospho-D-glycerate 2,3-phosphomutase, EC 5.4.2.11, 3.1.3.13
   2-Phospho-D-glycerate ⇌ 3-Phosphoglycerate  (cytosol)
   Genes: gnl_DSMZ_unitig_0_quiver_consensus_308473_309195

18. alpha-D-Glucose 6-phosphate ketol-isomerase, EC 5.3.1.9
   D-glucose-6-phosphate ⇌ beta-D-Glucose 6-phosphate  (cytosol)

19. 3-Phospho-D-erythronate hydro-lyase, EC 4.2.1.11
   3-Phospho-D-erythronate ⇌ H2O + Phosphoenol-4-deoxy-3-tetrulosonate  (cytosol)
   Genes: gnl_DSMZ_unitig_0_quiver_consensus_2580372_2579101

20. alpha-D-Glucose 6-phosphate ketol-isomerase, EC 5.3.1.9
   6-O-phosphonato-alpha-D-glucopyranose ⇌ 6-O-phosphonato-beta-D-fructofuranose  (cytosol)

Genes: gnl_DSMZ_unitig_0_quiver_consensus_1800270_1798864, gnl_DSMZ_unitig_0_quiver_consensus_2580372_2579101, gnl_DSMZ_unitig_0_quiver_consensus_1727496_1726726, gnl_DSMZ_unitig_0_quiver_consensus_216934_217911, gnl_DSMZ_unitig_0_quiver_consensus_308473_309195